Purine and Pyrimidine Biosynthesis in an organism or community that the file does not name
Subsystem of GCF_964246075.1 (pascalaldo/bigg_models_data), a genome-scale metabolic model of an organism or community that the file does not name. It holds 22 reactions and 30 genes.
The model file names no subsystems; reactions are grouped by the subsystem or pathway that their identifiers have in BiGG, VMH, KEGG or MetaCyc, so a group may be only a fragment of its pathway.

1. Adenylosuccinate synthase (ADSS), EC 6.3.4.4
   L-Aspartate + GTP + IMP -> N6-(1,2-Dicarboxyethyl)-AMP + GDP + 2 H+ + Phosphate  (cytosol)
   Genes: CLOINNGCF_964246075_15100

2. Adenylsuccinate lyase (ADSL1r), EC 4.3.2.2
   N6-(1,2-Dicarboxyethyl)-AMP <-> AMP + Fumarate  (cytosol)
   Genes: CLOINNGCF_964246075_15080

3. Adenylosuccinate lyase (ADSL2r), EC 4.3.2.2
   (S)-2-[5-Amino-1-(5-phospho-D-ribosyl)imidazole-4-carboxamido]succinate <-> 5-Amino-1-(5-Phospho-D-ribosyl)imidazole-4-carboxamide + Fumarate  (cytosol)
   Genes: CLOINNGCF_964246075_15080

4. Phosphoribosylaminoimidazolecarboxamide formyltransferase (AICART), EC 2.1.2.3
   10-Formyltetrahydrofolate + 5-Amino-1-(5-Phospho-D-ribosyl)imidazole-4-carboxamide <-> 5-Formamido-1-(5-phospho-D-ribosyl)imidazole-4-carboxamide + 5,6,7,8-Tetrahydrofolate  (cytosol)
   Genes: CLOINNGCF_964246075_09020

5. IMP cyclohydrolase (IMPC), EC 2.1.2.3, 3.5.4.10
   H2O + IMP <-> 5-Formamido-1-(5-phospho-D-ribosyl)imidazole-4-carboxamide  (cytosol)
   Genes: CLOINNGCF_964246075_09020

6. Phosphoribosylglycinamide formyltransferase (GARFT), EC 2.1.2.2
   10-Formyltetrahydrofolate + N1-(5-Phospho-D-ribosyl)glycinamide <-> N2-Formyl-N1-(5-phospho-D-ribosyl)glycinamide + H+ + 5,6,7,8-Tetrahydrofolate  (cytosol)
   Genes: CLOINNGCF_964246075_09025

7. Phosphoribosylformylglycinamidine synthase (PRFGS), EC 6.3.5.3
   ATP + N2-Formyl-N1-(5-phospho-D-ribosyl)glycinamide + L-Glutamine + H2O -> ADP + 2-(Formamido)-N1-(5-phospho-D-ribosyl)acetamidine + L-Glutamate + 2 H+ + Phosphate  (cytosol)
   Genes: CLOINNGCF_964246075_09040

8. Aspartate carbamoyltransferase (ASPCT), EC 2.1.3.2
   L-Aspartate + Carbamoyl phosphate -> N-Carbamoyl-L-aspartate + H+ + Phosphate  (cytosol)
   Genes: CLOINNGCF_964246075_15515 or CLOINNGCF_964246075_16965

9. Dihydroorotase (DHORTS), EC 3.5.2.3
   (S)-Dihydroorotate + H2O <-> N-Carbamoyl-L-aspartate + H+  (cytosol)
   Genes: CLOINNGCF_964246075_15510 or CLOINNGCF_964246075_16965 or CLOINNGCF_964246075_20025

10. CTP synthase (glutamine) (CTPS2), EC 6.3.4.2
   ATP + L-Glutamine + H2O + UTP -> ADP + CTP + L-Glutamate + 2 H+ + Phosphate  (cytosol)
   Genes: CLOINNGCF_964246075_15085

11. Dihydroorotic acid (menaquinone-8) (DHORD5)
   (S)-Dihydroorotate + Menaquinone 8 -> Menaquinol 8 + Orotate  (cytosol)
   Genes: CLOINNGCF_964246075_01765

12. Orotate phosphoribosyltransferase (ORPT), EC 2.4.2.10
   Orotidine 5'-phosphate + Diphosphate <-> Orotate + 5-Phospho-alpha-D-ribose 1-diphosphate  (cytosol)
   Genes: CLOINNGCF_964246075_15480

13. Glutamine phosphoribosyldiphosphate amidotransferase (GLUPRT), EC 2.4.2.14
   L-Glutamine + H2O + 5-Phospho-alpha-D-ribose 1-diphosphate -> L-Glutamate + Diphosphate + 5-Phospho-beta-D-ribosylamine  (cytosol)
   Genes: CLOINNGCF_964246075_05875 or CLOINNGCF_964246075_07975

14. Phosphoribosylglycinamide synthase (PRAGSr), EC 6.3.4.13
   ATP + Glycine + 5-Phospho-beta-D-ribosylamine <-> ADP + N1-(5-Phospho-D-ribosyl)glycinamide + H+ + Phosphate  (cytosol)
   Genes: CLOINNGCF_964246075_02610

15. GAR transformylase-T (GART), EC 2.1.2.-
   ATP + Formate + N1-(5-Phospho-D-ribosyl)glycinamide -> ADP + N2-Formyl-N1-(5-phospho-D-ribosyl)glycinamide + H+ + Phosphate  (cytosol)
   Genes: CLOINNGCF_964246075_16965

16. Dihydoorotic acid dehydrogenase  irreversible (DHORDi), EC 1.3.99.11
   (S)-Dihydroorotate + O2 -> Hydrogen peroxide + Orotate  (cytosol)
   Genes: CLOINNGCF_964246075_15490 and CLOINNGCF_964246075_15495

17. IMP dehydrogenase (IMPD), EC 1.1.1.205
   H2O + IMP + NAD+ -> H+ + NADH + Xanthosine 5'-phosphate  (cytosol)
   Genes: CLOINNGCF_964246075_06660 or CLOINNGCF_964246075_12860

18. GMP synthase (GMPS2), EC 6.3.5.2
   ATP + L-Glutamine + H2O + Xanthosine 5'-phosphate -> AMP + L-Glutamate + GMP + 2 H+ + Diphosphate  (cytosol)
   Genes: CLOINNGCF_964246075_06480 or CLOINNGCF_964246075_07860

19. Guanylate kinase  GMPdATP (GK2), EC 2.7.4.8
   DATP + GMP <-> DADP + GDP  (cytosol)
   Genes: CLOINNGCF_964246075_19170

20. Orotidine-5'-phosphate decarboxylase (OMPDC), EC 4.1.1.23
   H+ + Orotidine 5'-phosphate -> CO2 + UMP  (cytosol)
   Genes: CLOINNGCF_964246075_15485

21. Phosphoribosylaminoimidazolesuccinocarboxamide synthase (PRASCSi), EC 6.3.2.6
   5-amino-1-(5-phospho-D-ribosyl)imidazole-4-carboxylate + L-Aspartate + ATP -> (S)-2-[5-Amino-1-(5-phospho-D-ribosyl)imidazole-4-carboxamido]succinate + ADP + H+ + Phosphate  (cytosol)
   Genes: CLOINNGCF_964246075_15075

22. YUMP synthetase (YUMPS)
   Alpha-D-Ribose 5-phosphate + Uracil <-> H2O + Pseudouridine 5 phosphate  (cytosol)
   Genes: CLOINNGCF_964246075_14055 or CLOINNGCF_964246075_15200 or (CLOINNGCF_964246075_15200 and CLOINNGCF_964246075_17375) or (CLOINNGCF_964246075_05305 and CLOINNGCF_964246075_06305 and CLOINNGCF_964246075_14725)